Tryptophan Synthesis in an organism or community that the file does not name
Subsystem of 2015_07_31_model (marichards/methanococcus), a genome-scale metabolic model of an organism or community that the file does not name. It holds 8 reactions and 7 genes.

- NH3 + Chorismate -> H + H2O + Pyruvate + Anthranilate in the cytosol. Chorismate pyruvate-lyase (amino-accepting) (EC 4.1.3.27), encoded by mmp1006 and mmp1005.
- PRPP + Anthranilate -> PPi + N-5-phosphoribosyl-anthranilate in the cytosol. N-(5-Phospho-D-ribosyl)anthranilate:pyrophosphate (EC 2.4.2.18), encoded by mmp1007.
- N-5-phosphoribosyl-anthranilate <-> 1-2-carboxyphenylamino-1-deoxyribulose_5-phosphate in the cytosol. N-(5-Phospho-beta-D-ribosyl)anthranilate ketol-isomerase (EC 5.3.1.24), encoded by mmp1004.
- H + 1-2-carboxyphenylamino-1-deoxyribulose_5-phosphate -> CO2 + H2O + Indoleglycerol_phosphate in the cytosol. 1-(2-Carboxyphenylamino)-1-deoxy-D-ribulose-5-phosphate (EC 4.1.1.48), encoded by mmp1008.
- Indoleglycerol_phosphate <-> Glyceraldehyde3-phosphate + indol in the cytosol. (1S,2R)-1-C-(indol-3-yl)glycerol 3-phosphate (EC 4.1.2.8, 4.2.1.20), encoded by mmp1002 and mmp1003.
- L-Serine + indol -> H2O + L-Tryptophan in the cytosol. L-Serine hydro-lyase (adding indoleglycerol-phosphate) (EC 4.2.1.20), encoded by mmp1002 and mmp1003.
- L-Serine + Indoleglycerol_phosphate -> H2O + Glyceraldehyde3-phosphate + L-Tryptophan in the cytosol. L-Serine hydro-lyase (adding indoleglycerol-phosphate) (EC 4.2.1.20), encoded by mmp1002 and mmp1003.
- L-Glutamine + Chorismate -> H + L-Glutamate + Pyruvate + Anthranilate in the cytosol. Chorismate pyruvate-lyase (amino-accepting) (EC 4.1.3.27), encoded by mmp1006 and mmp1005.

Genes: mmp1002, mmp1003, mmp1008, mmp1006, mmp1005, mmp1004, mmp1007